# Microbial metabolism in diverse environments - Sesamum indicum (sesame) (part 2 of 2)
KEGG pathway sind01120
Organism: Sesamum indicum (sesame) (Eukaryotes > Plants > Eudicots > Sesame family)
Genes are placed on KEGG's reference pathway by orthology. The organism may not use every step.

## Further reactions
L-Glutamyl-tRNA(Glu) <=> (S)-4-Amino-5-oxopentanoate. L-Glutamyl-tRNA(Glu) + NADPH + H+ <=> (S)-4-Amino-5-oxopentanoate + tRNA(Glu) + NADP+ (R04109, EC 1.2.1.70). Catalysed by glutamyl-tRNA reductase: 105159056, 105169321.
(S)-4-Amino-5-oxopentanoate <=> 5-Aminolevulinate. 5-Aminolevulinate <=> (S)-4-Amino-5-oxopentanoate (R02272, EC 5.4.3.8). Catalysed by glutamate-1-semialdehyde 2,1-aminomutase: 105156088.
5-Aminolevulinate <=> Porphobilinogen. 2 5-Aminolevulinate <=> Porphobilinogen + 2 H2O (R00036, EC 4.2.1.24). Catalysed by porphobilinogen synthase: 105155358.
Porphobilinogen <=> Hydroxymethylbilane. 4 Porphobilinogen + H2O <=> Hydroxymethylbilane + 4 Ammonia (R00084, EC 2.5.1.61). Catalysed by hydroxymethylbilane synthase: 105176519.
Hydroxymethylbilane <=> Uroporphyrinogen III. Hydroxymethylbilane <=> Uroporphyrinogen III + H2O (R03165, EC 4.2.1.75). Catalysed by uroporphyrinogen-III synthase: HEMD (105166231).
Uroporphyrinogen III <=> Precorrin 2. 2 S-Adenosyl-L-methionine + Uroporphyrinogen III <=> 2 S-Adenosyl-L-homocysteine + Precorrin 2 (R03194, EC 2.1.1.107). Catalysed by uroporphyrin-III C-methyltransferase: UPM1 (105168741).
Isocitrate <=> Glyoxylate. Isocitrate <=> Succinate + Glyoxylate (R00479, EC 4.1.3.1). Catalysed by isocitrate/methylisocitrate lyase: ICL (105178507).
Isocitrate <=> 2-Oxoglutarate. Isocitrate + NAD+ <=> 2-Oxoglutarate + CO2 + NADH + H+ (R00709, EC 1.1.1.41). Catalysed by isocitrate dehydrogenase (NAD+): 105161377, 105169847, 105173000, 105174309.
3-Phospho-D-glycerate <=> 3-Phosphonooxypyruvate. 3-Phospho-D-glycerate + NAD+ <=> 3-Phosphonooxypyruvate + NADH + H+ (R01513, EC 1.1.1.95). Catalysed by D-3-phosphoglycerate dehydrogenase / 2-oxoglutarate reductase: 105157901, 105172836.
D-Glyceraldehyde 3-phosphate <=> 3-Phospho-D-glycerate. D-Glyceraldehyde 3-phosphate + NADP+ + H2O <=> 3-Phospho-D-glycerate + NADPH + H+ (R01058, EC 1.2.1.9). Catalysed by glyceraldehyde-3-phosphate dehydrogenase (NADP+): ALDH11A3 (105166364).
D-Fructose 6-phosphate <=> D-Fructose 1,6-bisphosphate. Diphosphate + D-Fructose 6-phosphate <=> Orthophosphate + D-Fructose 1,6-bisphosphate (R00764, EC 2.7.1.90). Catalysed by diphosphate-dependent phosphofructokinase: 105158858, 105168007, 105175304, 105178217.
D-Ribose 5-phosphate <=> 5-Phospho-alpha-D-ribose 1-diphosphate. ATP + D-Ribose 5-phosphate <=> AMP + 5-Phospho-alpha-D-ribose 1-diphosphate (R01049, EC 2.7.6.1). Catalysed by ribose-phosphate pyrophosphokinase: 105167182.
L-Pipecolate <=> (S)-2,3,4,5-Tetrahydropyridine-2-carboxylate. L-Pipecolate + Oxygen <=> (S)-2,3,4,5-Tetrahydropyridine-2-carboxylate + Hydrogen peroxide (R02204, EC 1.5.3.7). Catalysed by sarcosine oxidase / L-pipecolate oxidase: LOC105162390 (105162390), LOC105164917 (105164917).
L-2-Aminoadipate 6-semialdehyde <=> L-2-Aminoadipate. L-2-Aminoadipate 6-semialdehyde + NAD+ + H2O <=> L-2-Aminoadipate + NADH + H+ (R03102, EC 1.2.1.31). Catalysed by aldehyde dehydrogenase family 7 member A1: ALDH7B4.
L-2-Aminoadipate 6-semialdehyde <=> L-2-Aminoadipate. L-2-Aminoadipate 6-semialdehyde + NADP+ + H2O <=> L-2-Aminoadipate + NADPH + H+ (R03103, EC 1.2.1.31). Catalysed by aldehyde dehydrogenase family 7 member A1: ALDH7B4.
L-Serine <=> O-Acetyl-L-serine. L-Serine + Acetyl-CoA <=> O-Acetyl-L-serine + CoA (R00586, EC 2.3.1.30). Catalysed by serine O-acetyltransferase: 105162018, 105173601, 105174954, 105175246, 105176611.
Hydrogen sulfide + O-Acetyl-L-serine <=> Acetate + L-Cysteine. O-Acetyl-L-serine + Hydrogen sulfide <=> L-Cysteine + Acetate (R00897, EC 2.5.1.47). Catalysed by cysteine synthase: 105157001, OASB (105158804), 105171352, 105174960; L-3-cyanoalanine synthase/ cysteine synthase: CYSC1 (105172766).
L-Serine <=> 5,10-Methylenetetrahydromethanopterin. L-Serine + 5,6,7,8-Tetrahydromethanopterin <=> 5,10-Methylenetetrahydromethanopterin + Glycine + H2O (R09099, EC 2.1.2.1). Catalysed by glycine hydroxymethyltransferase: SHM1, 105159052, SHM3, SHM4, 105169124, 105172556.
2-Phospho-D-glycerate <=> 3-Phospho-D-glycerate (R01518, EC 5.4.2.11, 5.4.2.12). Catalysed by 2,3-bisphosphoglycerate-dependent phosphoglycerate mutase: 105158938, 105171182; 2,3-bisphosphoglycerate-independent phosphoglycerate mutase: 105167422, 105178665; 2,3-bisphosphoglycerate-dependent phosphoglycerate mutase: 105177668, 105177669.
alpha-D-Glucose 6-phosphate <=> beta-D-Fructose 6-phosphate (R02740, EC 5.3.1.9). Catalysed by glucose-6-phosphate isomerase: PGI1, 105166151.
Homogentisate <=> 4-Maleylacetoacetate. Homogentisate + Oxygen <=> 4-Maleylacetoacetate (R02519, EC 1.13.11.5). Catalysed by homogentisate 1,2-dioxygenase: HGO (105165422).
4-Maleylacetoacetate <=> 4-Fumarylacetoacetate (R03181, EC 5.2.1.2). Catalysed by maleylacetoacetate isomerase: 105172485, 105173230, 105173232.
3-Fumarylpyruvate <=> Fumarate + Pyruvate. 3-Fumarylpyruvate + H2O <=> Fumarate + Pyruvate (R01085, EC 3.7.1.5). Catalysed by acylpyruvate hydrolase: 105156881.
Formate <=> CO2. Formate + NAD+ <=> H+ + CO2 + NADH (R00519, EC 1.17.1.9). Catalysed by formate dehydrogenase: 105177138, 105177139.
S-(Hydroxymethyl)glutathione <=> S-Formylglutathione. S-(Hydroxymethyl)glutathione + NAD+ <=> S-Formylglutathione + NADH + H+ (R06983, EC 1.1.1.284). Catalysed by S-(hydroxymethyl)glutathione dehydrogenase / alcohol dehydrogenase: 105160197, 105163593, 105164765, 105164860, HOT5 (105165686), 105178015.
S-Formylglutathione <=> Formate. S-Formylglutathione + H2O <=> Formate + Glutathione (R00527, EC 3.1.2.12). Catalysed by S-formylglutathione hydrolase: SFGH (105159849).
D-Gluconic acid <=> 6-Phospho-D-gluconate. ATP + D-Gluconic acid <=> ADP + 6-Phospho-D-gluconate (R01737, EC 2.7.1.12). Catalysed by gluconokinase: LOC105174794 (105174794).
L-Aspartate 4-semialdehyde <=> (2S,4S)-4-Hydroxy-2,3,4,5-tetrahydrodipicolinate. L-Aspartate 4-semialdehyde + Pyruvate <=> (2S,4S)-4-Hydroxy-2,3,4,5-tetrahydrodipicolinate + H2O (R10147, EC 4.3.3.7). Catalysed by 4-hydroxy-tetrahydrodipicolinate synthase: 105170104, 105170527.
Xanthine <=> Urate. Xanthine + NAD+ + H2O <=> Urate + NADH + H+ (R02103, EC 1.17.1.4). Catalysed by xanthine dehydrogenase/oxidase: LOC105163571 (105163571).
Urate <=> 5-Hydroxyisourate. Urate + Oxygen + H2O <=> 5-Hydroxyisourate + Hydrogen peroxide (R02106, EC 1.7.3.3). Catalysed by urate oxidase: 105161011.
(S)-Allantoin <=> Allantoate. (S)-Allantoin + H2O <=> Allantoate (R02425, EC 3.5.2.5). Catalysed by allantoinase: ALN (105175530).
Urea <=> HCO3- + Ammonia. Urea + 2 H2O <=> HCO3- + 2 Ammonia (R13420, EC 3.5.1.5). Catalysed by urease: URE (105168388).
Ammonia <=> L-Glutamine. ATP + L-Glutamate + Ammonia <=> ADP + Orthophosphate + L-Glutamine (R00253, EC 6.3.1.2). Catalysed by glutamine synthetase: 105156948, 105158210, 105165713, 105167750, 105171412.
(S)-Ureidoglycolate <=> Ammonia + CO2. (S)-Ureidoglycolate + H2O <=> Glyoxylate + 2 Ammonia + CO2 (R00469, EC 3.5.1.116). Catalysed by ureidoglycolate amidohydrolase: UAH (105171654).
Allantoate <=> (S)-Ureidoglycine. Allantoate + H2O <=> (S)-Ureidoglycine + Ammonia + CO2 (R02423, EC 3.5.3.9). Catalysed by allantoate deiminase: AAH (105175896).
(S)-Ureidoglycine <=> (S)-Ureidoglycolate. (S)-Ureidoglycine + H2O <=> (S)-Ureidoglycolate + Ammonia (R05554, EC 3.5.3.26). Catalysed by (S)-ureidoglycine aminohydrolase: UGLYAH (105178742).
1,3,7-Trimethyluric acid <=> 3,6,8-Trimethylallantoin. 1,3,7-Trimethyluric acid + Oxygen + 2 H2O <=> 3,6,8-Trimethylallantoin + CO2 + Hydrogen peroxide (R07981, EC 1.7.3.3). Catalysed by urate oxidase: 105161011.
Acrylic acid <=> Acrylamide. Acrylic acid + Ammonia <=> Acrylamide + H2O (R05551, EC 3.5.1.4). Catalysed by amidase: AMI1 (105166589), 105169759, 105169917.
Sulfate <=> Adenylyl sulfate. ADP + Sulfate <=> Orthophosphate + Adenylyl sulfate (R00530, EC 2.7.7.5). Catalysed by sulfate adenylyltransferase (ADP) / adenylylsulfatase: HINT4 (105155842).
3'-Phosphoadenylyl sulfate <=> Adenylyl sulfate. 3'-Phosphoadenylyl sulfate + H2O <=> Adenylyl sulfate + Orthophosphate (R00508, EC 3.1.3.7). Catalysed by 3'(2'), 5'-bisphosphate nucleotidase: HL (105174755), 105175449, 105175525; 3'(2'), 5'-bisphosphate nucleotidase / inositol polyphosphate 1-phosphatase: LOC105178071 (105178071).
Sulfite <=> Sulfate. Sulfite + Oxygen + H2O <=> Sulfate + Hydrogen peroxide (R00533, EC 1.8.3.1). Catalysed by sulfite oxidase: 105176249, 105177425.
Sulfite <=> Adenylyl sulfate. AMP + Sulfite + Glutathione disulfide <=> Adenylyl sulfate + 2 Glutathione (R05717, EC 1.8.4.9). Catalysed by adenylyl-sulfate reductase (glutathione): 105167991, 105175419.
O-Succinyl-L-homoserine + Hydrogen sulfide <=> L-Homocysteine + Succinate (R01288, EC 2.5.1.48). Catalysed by cystathionine gamma-synthase: 105167647, 105177271.
S-Sulfanylglutathione <=> Sulfite. S-Sulfanylglutathione + Oxygen + H2O <=> Glutathione + Sulfite (R08678, EC 1.13.11.18). Catalysed by sulfur dioxygenase: GLY3 (105165531).
Methanethiol <=> Hydrogen sulfide. Methanethiol + Oxygen + H2O <=> Hydrogen sulfide + Formaldehyde + Hydrogen peroxide (R01851, EC 1.8.3.4). Catalysed by methanethiol oxidase: 105179649, 105180140.
Thiosulfate <=> Sulfite. Thiosulfate + Cyanide ion <=> Sulfite + Thiocyanate (R01931, EC 2.8.1.1). Catalysed by thiosulfate/3-mercaptopyruvate sulfurtransferase: 105168108, 105175088.
D-Glucose 1-phosphate <=> UDP-glucose. UTP + D-Glucose 1-phosphate <=> Diphosphate + UDP-glucose (R00289, EC 2.7.7.64, 2.7.7.9). Catalysed by UTP--glucose-1-phosphate uridylyltransferase: 105168361, 105179334; UDP-sugar pyrophosphorylase: USP (105180105).
UDP-glucose <=> UDP-glucuronate. UDP-glucose + H2O + 2 NAD+ <=> UDP-glucuronate + 2 NADH + 2 H+ (R00286, EC 1.1.1.22). Catalysed by UDPglucose 6-dehydrogenase: 105157968, 105167638, 105177312.
O-Phospho-L-serine <=> L-Serine. O-Phospho-L-serine + H2O <=> L-Serine + Orthophosphate (R00582, EC 3.1.3.3). Catalysed by phosphoserine phosphatase: PSP (105168866).
Ethanol <=> Acetaldehyde. Ethanol + NADP+ <=> Acetaldehyde + NADPH + H+ (R00746, EC 1.1.1.2). Catalysed by alcohol dehydrogenase (NADP+): 105174486, 105174487, 105174488, 105174621.
Ethanol <=> Acetaldehyde. Ethanol + NAD+ <=> Acetaldehyde + NADH + H+ (R00754, EC 1.1.1.1). Catalysed by alcohol dehydrogenase: LOC105156063 (105156063), LOC105157374 (105157374), LOC105164416 (105164416); S-(hydroxymethyl)glutathione dehydrogenase / alcohol dehydrogenase: 105160197, 105163593, 105164765, 105164860, HOT5, 105178015; alcohol dehydrogenase class-P: LOC105156063 (105156063), LOC105157374 (105157374), LOC105164416 (105164416), LOC105155589 (105155589), ADH1 (105159420), LOC105179807 (105179807), LOC105179844 (105179844).
D-Fructose 1-phosphate <=> Glycerone phosphate. D-Fructose 1-phosphate <=> Glycerone phosphate + D-Glyceraldehyde (R02568, EC 4.1.2.13). Catalysed by fructose-bisphosphate aldolase, class I: 105160412, 105160422, 105169700, 105172926, 105174113, 105175004, 105179048, 105179538.
alpha-D-Glucose <=> beta-D-Glucose (R01602, EC 5.1.3.3). Catalysed by aldose 1-epimerase: 105157026, 105158072, 105177225.
beta-D-Glucose <=> beta-D-Glucose 6-phosphate. ATP + beta-D-Glucose <=> ADP + beta-D-Glucose 6-phosphate (R01600, EC 2.7.1.1). Catalysed by hexokinase: 105157693, 105163645, 105163668, HXK3 (105166035), 105170913, 105173552, HKL3 (105177861).
alpha-D-Glucose <=> alpha-D-Glucose 6-phosphate. ATP + alpha-D-Glucose <=> ADP + alpha-D-Glucose 6-phosphate (R01786, EC 2.7.1.1). Catalysed by hexokinase: 105157693, 105163645, 105163668, HXK3, 105170913, 105173552, HKL3.
D-Glucose 1-phosphate <=> alpha-D-Glucose 6-phosphate (R00959, EC 5.4.2.2). Catalysed by phosphoglucomutase: LOC105156218 (105156218), PGM (105179246).
Benzoyl phosphate <=> Benzoate. Benzoyl phosphate + H2O <=> Benzoate + Orthophosphate (R01421, EC 3.6.1.7). Catalysed by acylphosphatase: 105161363.
D-Glucuronate <=> D-Glucuronate 1-phosphate. ATP + D-Glucuronate <=> ADP + D-Glucuronate 1-phosphate (R01476, EC 2.7.1.43). Catalysed by glucuronokinase: 105176311.
D-Glucuronate 1-phosphate <=> UDP-glucuronate. UTP + D-Glucuronate 1-phosphate <=> Diphosphate + UDP-glucuronate (R01381, EC 2.7.7.64). Catalysed by UDP-sugar pyrophosphorylase: USP.
Pyridoxine <=> Pyridoxal. Pyridoxine + NADP+ <=> Pyridoxal + NADPH + H+ (R01708, EC 1.1.1.65). Catalysed by pyridoxine 4-dehydrogenase: PLR1 (105160294).
Pyridoxamine <=> Pyridoxal. Pyridoxamine + H2O + Oxygen <=> Pyridoxal + Ammonia + Hydrogen peroxide (R01710, EC 1.4.3.5). Catalysed by pyridoxamine 5'-phosphate oxidase: 105173070; pyridoxal 5'-phosphate synthase / NAD(P)H-hydrate epimerase: 105157165, 105157166.
Pyridoxine <=> Pyridoxal. Pyridoxine + Oxygen <=> Pyridoxal + Hydrogen peroxide (R01711, EC 1.4.3.5). Catalysed by pyridoxamine 5'-phosphate oxidase: 105173070; pyridoxal 5'-phosphate synthase / NAD(P)H-hydrate epimerase: 105157165, 105157166.
L-Homoserine <=> O-Phospho-L-homoserine. ATP + L-Homoserine <=> ADP + O-Phospho-L-homoserine (R01771, EC 2.7.1.39). Catalysed by homoserine kinase: 105162203.
O-Phospho-L-homoserine <=> L-Threonine. O-Phospho-L-homoserine + H2O <=> L-Threonine + Orthophosphate (R01466, EC 4.2.3.1). Catalysed by threonine synthase: 105157786, MTO2 (105161896).
L-Threonine <=> Glycine. L-Threonine <=> Glycine + Acetaldehyde (R00751, EC 4.1.2.48). Catalysed by threonine aldolase: 105179667.
L-Homoserine <=> L-Aspartate 4-semialdehyde. L-Homoserine + NAD+ <=> L-Aspartate 4-semialdehyde + NADH + H+ (R01773, EC 1.1.1.3). Catalysed by bifunctional aspartokinase / homoserine dehydrogenase 1: LOC105159569, LOC105174896.
L-Homoserine <=> L-Aspartate 4-semialdehyde. L-Homoserine + NADP+ <=> L-Aspartate 4-semialdehyde + NADPH + H+ (R01775, EC 1.1.1.3). Catalysed by bifunctional aspartokinase / homoserine dehydrogenase 1: LOC105159569, LOC105174896.
Pectin <=> Pectate. Pectin + n H2O <=> n Methanol + Pectate (R02362, EC 3.1.1.11). Catalysed by pectinesterase: 105155220, 105156869, 105156874, 105156875, 105156876, 105156877, 105156878, 105156879, 105156880, 105157056, 105157884, PE11 (105159289), 105160587, 105160588, 105160728, 105160759, 105160762, 105160763, 105160984, 105161968, 105161970, 105162040, 105162989, 105163015, 105163103, 105163348, 105165101, PME31 (105167644), 105167953, 105171115, 105171126, 105171551, 105171552, 105171553, 105172399, 105172400, 105173558, 105173729, 105173733, 105173838, 105174825, 105174827, 105175159, 105176630, 105179050, 105179222, 110011249.
Pectate <=> Digalacturonate. Pectate + H2O <=> Digalacturonate + Pectate (R02360, EC 3.2.1.15). Catalysed by polygalacturonase: 105157084, 105157588, 105157590, 105158817, 105159012, 105162093, 105162539, 105167158, 105167159, 105167213, 105173346, 105173504, 105177336, 105178073, 110011681, 110011707.
Digalacturonate <=> D-Galacturonate. Digalacturonate + H2O <=> 2 D-Galacturonate (R07413, EC 3.2.1.67). Catalysed by galacturan 1,4-alpha-galacturonidase: 105155410, 105156628, 105157055, 105158101, 105158680, 105163101, 105165213, 105165832, 105165841, 105167567, 105168277, 105171554, 105176039, 105176040, 105176060, 105176071, 105176078, 105176083, 105178103.
Pectate <=> 4-(4-Deoxy-alpha-D-gluc-4-enuronosyl)-D-galacturonate. Pectate <=> 4-(4-Deoxy-alpha-D-gluc-4-enuronosyl)-D-galacturonate + Pectate (R02361, EC 4.2.2.2). Catalysed by pectate lyase: LOC105156556 (105156556), LOC105157315 (105157315), LOC105157724 (105157724), LOC105158641 (105158641), LOC105161432 (105161432), LOC105163500 (105163500), LOC105165709 (105165709), LOC105166572 (105166572), LOC105167673 (105167673), LOC105167676 (105167676), LOC105168137 (105168137), LOC105168345 (105168345), LOC105168553 (105168553), LOC105168600 (105168600), LOC105168603 (105168603), LOC105168631 (105168631), LOC105168769 (105168769), LOC105171845 (105171845), LOC105174180 (105174180), LOC105174252 (105174252), LOC105174396 (105174396), LOC105175416 (105175416), LOC105176296 (105176296), LOC105176596 (105176596), 105176604, LOC105177213 (105177213), LOC105177214 (105177214).
(S)-Lactate <=> Pyruvate. (S)-Lactate + NAD+ <=> Pyruvate + NADH + H+ (R00703, EC 1.1.1.27). Catalysed by L-lactate dehydrogenase: 105164308.
6-Hydroxyhexanoic acid <=> Adipate semialdehyde. 6-Hydroxyhexanoic acid + NADP+ <=> Adipate semialdehyde + NADPH + H+ (R05231, EC 1.1.1.2). Catalysed by alcohol dehydrogenase (NADP+): 105174486, 105174487, 105174488, 105174621.
LL-2,6-Diaminoheptanedioate <=> meso-2,6-Diaminoheptanedioate (R02735, EC 5.1.1.7). Catalysed by diaminopimelate epimerase: 105174409.
meso-2,6-Diaminoheptanedioate <=> L-Lysine. meso-2,6-Diaminoheptanedioate <=> L-Lysine + CO2 (R00451, EC 4.1.1.20). Catalysed by diaminopimelate decarboxylase: 105172901.
3-Hydroxy-3-(4-methylpent-3-en-1-yl)glutaryl-CoA <=> 7-Methyl-3-oxo-6-octenoyl-CoA. 3-Hydroxy-3-(4-methylpent-3-en-1-yl)glutaryl-CoA <=> 7-Methyl-3-oxo-6-octenoyl-CoA + Acetate (R08090, EC 4.1.3.4). Catalysed by hydroxymethylglutaryl-CoA lyase: 105159928, 105163709.
(2E)-5-Methylhexa-2,4-dienoyl-CoA <=> 3-Hydroxy-5-methylhex-4-enoyl-CoA. (2E)-5-Methylhexa-2,4-dienoyl-CoA + H2O <=> 3-Hydroxy-5-methylhex-4-enoyl-CoA (R08093, EC 4.2.1.17). Catalysed by enoyl-CoA hydratase: ECHIA.
O-Phospho-L-serine <=> 3-Phosphonooxypyruvate. O-Phospho-L-serine + 2-Oxoglutarate <=> 3-Phosphonooxypyruvate + L-Glutamate (R04173, EC 2.6.1.52). Catalysed by phosphoserine aminotransferase: 105162711, 105178401.
2,3,4,5-Tetrahydrodipicolinate <=> (2S,4S)-4-Hydroxy-2,3,4,5-tetrahydrodipicolinate. 2,3,4,5-Tetrahydrodipicolinate + NAD+ + H2O <=> (2S,4S)-4-Hydroxy-2,3,4,5-tetrahydrodipicolinate + NADH + H+ (R04198, EC 1.17.1.8). Catalysed by 4-hydroxy-tetrahydrodipicolinate reductase: LOC105175499 (105175499).
2,3,4,5-Tetrahydrodipicolinate <=> (2S,4S)-4-Hydroxy-2,3,4,5-tetrahydrodipicolinate. 2,3,4,5-Tetrahydrodipicolinate + NADP+ + H2O <=> (2S,4S)-4-Hydroxy-2,3,4,5-tetrahydrodipicolinate + NADPH + H+ (R04199, EC 1.17.1.8). Catalysed by 4-hydroxy-tetrahydrodipicolinate reductase: LOC105175499.
Chloroacetaldehyde <=> Chloroacetic acid. Chloroacetaldehyde + NAD+ + H2O <=> Chloroacetic acid + NADH + H+ (R05286, EC 1.2.1.3). Catalysed by aldehyde dehydrogenase (NAD+): 105155310, 105156602, 105157191, ALDH3H1, 105163575, ALDH2B7, ALDH3F1.
trans-3-Chloro-2-propene-1-ol <=> trans-3-Chloroallyl aldehyde. trans-3-Chloro-2-propene-1-ol + NAD+ <=> trans-3-Chloroallyl aldehyde + NADH + H+ (R05233, EC 1.1.1.1). Catalysed by alcohol dehydrogenase: LOC105156063, LOC105157374, LOC105164416; S-(hydroxymethyl)glutathione dehydrogenase / alcohol dehydrogenase: 105160197, 105163593, 105164765, 105164860, HOT5, 105178015.
trans-3-Chloroallyl aldehyde <=> trans-3-Chloroacrylic acid. trans-3-Chloroallyl aldehyde + H2O <=> trans-3-Chloroacrylic acid + 2 H+ (R05237, EC 1.2.1.3). Catalysed by aldehyde dehydrogenase (NAD+): 105155310, 105156602, 105157191, ALDH3H1, 105163575, ALDH2B7, ALDH3F1.
cis-3-Chloro-2-propene-1-ol <=> cis-3-Chloroallyl aldehyde. cis-3-Chloro-2-propene-1-ol + NAD+ <=> cis-3-Chloroallyl aldehyde + NADH + H+ (R05234, EC 1.1.1.1). Catalysed by alcohol dehydrogenase: LOC105156063, LOC105157374, LOC105164416; S-(hydroxymethyl)glutathione dehydrogenase / alcohol dehydrogenase: 105160197, 105163593, 105164765, 105164860, HOT5, 105178015.
cis-3-Chloroallyl aldehyde <=> cis-3-Chloroacrylic acid. cis-3-Chloroallyl aldehyde + H2O <=> cis-3-Chloroacrylic acid + 2 H+ (R05238, EC 1.2.1.3). Catalysed by aldehyde dehydrogenase (NAD+): 105155310, 105156602, 105157191, ALDH3H1, 105163575, ALDH2B7, ALDH3F1.
1-Hydroxymethylnaphthalene <=> 1-Naphthaldehyde. 1-Hydroxymethylnaphthalene + NAD+ <=> 1-Naphthaldehyde + NADH + H+ (R06917, EC 1.1.1.1). Catalysed by alcohol dehydrogenase: LOC105156063, LOC105157374, LOC105164416; S-(hydroxymethyl)glutathione dehydrogenase / alcohol dehydrogenase: 105160197, 105163593, 105164765, 105164860, HOT5, 105178015.
(2-Naphthyl)methanol <=> 2-Naphthaldehyde. (2-Naphthyl)methanol + NAD+ <=> 2-Naphthaldehyde + NADH + H+ (R06927, EC 1.1.1.1). Catalysed by alcohol dehydrogenase: LOC105156063, LOC105157374, LOC105164416; S-(hydroxymethyl)glutathione dehydrogenase / alcohol dehydrogenase: 105160197, 105163593, 105164765, 105164860, HOT5, 105178015.
2-Phenylacetamide <=> Phenylacetic acid. 2-Phenylacetamide + H2O <=> Phenylacetic acid + Ammonia (R02540, EC 3.5.1.4). Catalysed by amidase: AMI1, 105169759, 105169917.
Benzamide <=> Benzoate. Benzamide + H2O <=> Benzoate + Ammonia (R05590, EC 3.5.1.4). Catalysed by amidase: AMI1, 105169759, 105169917.
(R)-Lactate <=> Methylglyoxal. (R)-Lactate <=> Methylglyoxal + H2O (R09796, EC 4.2.1.130). Catalysed by D-lactate dehydratase: DJ1D (105175971).

## Other genes on the map
LOC105156433 (105156433): probable isoprenylcysteine alpha-carbonyl methylesterase ICMEL2 isoform X1 [K15889; EC 3.1.1.-]
LOC105177745 (105177745): isoprenylcysteine alpha-carbonyl methylesterase ICME [K15889; EC 3.1.1.-]

## Modules complete in this genome
Pentose phosphate pathway (Pentose phosphate cycle) (M00004)
Pentose phosphate pathway, oxidative phase, glucose-6P => ribulose-5P (M00006)
Pentose phosphate pathway, non-oxidative phase, fructose-6P => ribose-5P (M00007)
C4-dicarboxylic acid cycle, phosphoenolpyruvate carboxykinase type (M00170)
C4-dicarboxylic acid cycle, NAD - malic enzyme type (M00171)
C4-dicarboxylic acid cycle, NADP - malic enzyme type (M00172)
Assimilatory nitrate reduction, nitrate => ammonia (M00531)
CAM (Crassulacean acid metabolism), dark (M00168)
Reductive pentose phosphate cycle (Calvin cycle) (M00165)
CAM (Crassulacean acid metabolism), light (M00169)
